SRR22360844_bin.10 (ParkinsonLab/Chicken_microbiome): genome-scale metabolic model of an organism or community that the file does not name
File Ventrenecus_stercoripullorum_corn_gapFilled_adapted.xml in the GitHub repository ParkinsonLab/Chicken_microbiome.
SRR22360844_bin.10_corn_absorbed_2fibre_gapFilled

The model has 498 reactions, 506 metabolites and 48 genes. Metabolites by compartment: cytosol 426, extracellular space 80.
The model file names no subsystems; reactions are grouped by the subsystem or pathway that their identifiers have in BiGG, VMH, KEGG or MetaCyc, so a group may be only a fragment of its pathway.

Subsystems (reactions, genes):
- Reactions with no subsystem: 99, 1
- Exchange and demand reactions: 82, 0
- Transport: 52, 4
- Bifidobacterium shunt: 19, 4
- BIFIDOSHUNT2: 19, 4
- Transport, extracellular: 17, 1
- Purine metabolism: 17, 0
- Porphyrin and chlorophyll metabolism: 13, 0
- Pyrimidine metabolism: 12, 0
- tRNA charging: 10, 11
- heterolactic fermentation: 9, 2
- PEPTIDOGLYCANSYN-PWY2: 9, 6
- Calvin-Benson-Bassham cycle: 9, 1
- pentose phosphate pathway (non-oxidative branch): 9, 1
- pentose phosphate pathway (partial): 9, 1
- formaldehyde assimilation II (assimilatory RuMP Cycle): 9, 1
- pentose phosphate pathway (non-oxidative branch) II: 9, 1
- glycolysis III (from glucose): 8, 1
- glycolysis I (from glucose 6-phosphate): 8, 1
- Entner-Doudoroff pathway III (semi-phosphorylative): 8, 1
- glycolysis II (from fructose 6-phosphate): 8, 1
- Transport, Mitochondrial: 8, 0
- Glycolysis / Gluconeogenesis: 7, 0
- Glycine, serine and threonine metabolism: 7, 0
- UDP-N-acetylmuramoyl-pentapeptide biosynthesis II (lysine-containing): 5, 4
- UDP-N-acetylmuramoyl-pentapeptide biosynthesis I (meso-diaminopimelate containing): 5, 4
- dTDP-L-rhamnose biosynthesis: 5, 1
- glucose and glucose-1-phosphate degradation: 5, 1
- glycogen degradation I: 5, 1
- glycogen biosynthesis I (from ADP-D-Glucose): 5, 1
- sucrose degradation II (sucrose synthase): 5, 1
- sucrose degradation IV (sucrose phosphorylase): 5, 1
- GDP-glucose biosynthesis: 5, 1
- streptomycin biosynthesis: 5, 1
- glycogen degradation II: 5, 1
- starch biosynthesis: 5, 1
- D-galactose degradation I (Leloir pathway): 5, 1
- UDP-alpha-D-glucose biosynthesis I: 5, 1
- glycogen biosynthesis III (from alpha-maltose 1-phosphate): 5, 1
- glucosylglycerol biosynthesis: 5, 1
- CDP-6-deoxy-D-gulose biosynthesis: 5, 1
- peptidoglycan maturation (meso-diaminopimelate containing): 5, 3
- Pantothenate and CoA biosynthesis: 5, 0
- Terpenoid backbone biosynthesis: 5, 0
- Phenylalanine, tyrosine and tryptophan biosynthesis: 5, 0
- Folate biosynthesis: 5, 0
- NAD salvage pathway I (PNC VI cycle): 4, 2
- peptidoglycan recycling I: 4, 3
- UDP-N-acetylmuramoyl-pentapeptide biosynthesis III (meso-diaminopimelate containing): 4, 3
- Inorganic Ion Transport and Metabolism: 4, 1
- Amino sugar and nucleotide sugar metabolism: 4, 0
- Arginine and proline metabolism: 4, 0
- Valine, leucine and isoleucine degradation: 4, 0
- Pentose phosphate pathway: 4, 0
- reductive monocarboxylic acid cycle: 3, 2
- (S)-lactate fermentation to propanoate, acetate and hydrogen: 3, 2
- L-asparagine biosynthesis I: 3, 1
- L-asparagine biosynthesis III (tRNA-dependent): 3, 3
- reductive glycine pathway of autotrophic CO2 fixation: 3, 3
- ppGpp biosynthesis: 3, 2
- L-lysine biosynthesis I: 3, 1
- thioredoxin pathway: 3, 1
- Transport, Outer Membrane Porin: 3, 0
- Nicotinate and nicotinamide metabolism: 3, 0
- Cysteine and methionine metabolism: 3, 0
- (aminomethyl)phosphonate degradation: 2, 1
- glyphosate degradation III: 2, 1
- NAD biosynthesis from 2-amino-3-carboxymuconate semialdehyde: 2, 1
- NAD salvage pathway II (PNC IV cycle): 2, 1
- NAD de novo biosynthesis IV (anaerobic): 2, 1
- NAD de novo biosynthesis III: 2, 1
- NAD de novo biosynthesis I (from aspartate): 2, 1
- pyruvate fermentation to ethanol I: 2, 1
- glutaminyl-tRNAgln biosynthesis via transamidation: 2, 2
- purine nucleobases degradation I (anaerobic): 2, 1
- purine nucleobases degradation II (anaerobic): 2, 2
- lactate fermentation to acetate, CO2 and hydrogen (Desulfovibrionales): 2, 2
- guanosine ribonucleotides de novo biosynthesis: 2, 1
- purine ribonucleosides degradation: 2, 1
- 2'-deoxy-alpha-D-ribose 1-phosphate degradation: 2, 1
- L-lysine biosynthesis II: 2, 1
- L-lysine biosynthesis III: 2, 1
- L-lysine biosynthesis VI: 2, 1
- L-alanine biosynthesis III: 2, 2
- molybdopterin biosynthesis: 2, 2
- thiazole component of thiamine diphosphate biosynthesis II: 2, 2
- thiazole component of thiamine diphosphate biosynthesis I: 2, 2
- [2Fe-2S] iron-sulfur cluster biosynthesis: 2, 2
- tRNA-uridine 2-thiolation and selenation (bacteria): 2, 2
- bis(guanylyl molybdopterin) cofactor sulfurylation: 2, 2
- cytidylyl molybdenum cofactor sulfurylation: 2, 2
- THIAZOLE-SYN-GS1: 2, 2
- Alanine, aspartate and glutamate metabolism: 2, 0
- Riboflavin metabolism: 2, 0
- Fatty Acid Degradation: 2, 0
- D-Glutamine and D-glutamate metabolism: 2, 0
- Glyoxylate and dicarboxylate metabolism: 2, 0
- beta-Alanine metabolism: 2, 0
- Glutathione metabolism: 2, 0
- Glycerophospholipid metabolism: 2, 0
- Lysine degradation: 2, 0
- Butanoate metabolism: 2, 0
- ammonia assimilation cycle III: 1, 1
- L-arginine biosynthesis II (acetyl cycle): 1, 1
- L-glutamine degradation I: 1, 1
- L-glutamate biosynthesis I: 1, 1
- L-arginine biosynthesis III (via N-acetyl-L-citrulline): 1, 1
- UMP biosynthesis I: 1, 1
- L-arginine biosynthesis IV (archaebacteria): 1, 1
- UMP biosynthesis II: 1, 1
- UMP biosynthesis III: 1, 1
- acetylene degradation: 1, 1
- L-lysine fermentation to acetate and butanoate: 1, 1
- gallate degradation III (anaerobic): 1, 1
- acetate and ATP formation from acetyl-CoA I: 1, 1
- ethanolamine utilization: 1, 1
- pyruvate fermentation to acetate II: 1, 1
- glycine degradation (Stickland reaction): 1, 1
- glycine biosynthesis III: 1, 1
- L-asparagine biosynthesis II: 1, 1
- reductive acetyl coenzyme A pathway I (homoacetogenic bacteria): 1, 1
- formate assimilation into 5,10-methylenetetrahydrofolate: 1, 1
- folate polyglutamylation: 1, 1
- folate transformations I: 1, 1
- Dummy subsystem: 1, 1
- GDP-mannose biosynthesis: 1, 1
- beta-(1,4)-mannan degradation: 1, 1
- beta-1,4-D-mannosyl-N-acetyl-D-glucosamine degradation: 1, 1
- CMP-legionaminate biosynthesis I: 1, 1
- UDP-N-acetyl-D-glucosamine biosynthesis I: 1, 1
- purine deoxyribonucleosides salvage: 1, 1
- pyruvate fermentation to (S)-acetoin: 1, 1
- L-threonine degradation I: 1, 1
- (S)-propane-1,2-diol degradation: 1, 1
- di-trans,poly-cis-undecaprenyl phosphate biosynthesis: 1, 1
- molybdenum cofactor biosynthesis: 1, 1
- Transport, chloroplast: 1, 1
- pyruvate fermentation to butanoate: 1, 1
- reductive TCA cycle I: 1, 1
- incomplete reductive TCA cycle: 1, 1
- reductive TCA cycle II: 1, 1
- pyruvate fermentation to butanol I: 1, 1
- pyruvate fermentation to ethanol III: 1, 1
- pyruvate fermentation to acetone: 1, 1
- pyruvate fermentation to hexanol (engineered): 1, 1
- isopropanol biosynthesis (engineered): 1, 1
- PWY-8189: 1, 1
- PWY-8275: 1, 1
- PYR-ACCOA-FROX: 1, 1
- L-selenocysteine biosynthesis I (bacteria): 1, 1
- queuosine biosynthesis: 1, 1
- queuosine biosynthesis III (queuosine salvage): 1, 1
- tetrapyrrole biosynthesis I (from glutamate): 1, 1
- Oxidative Phosphorylation: 1, 1
- Transport, Inner Membrane: 1, 0
- NAD/NADH phosphorylation and dephosphorylation: 1, 0
- Cysteine Metabolism: 1, 0
- Taurine and hypotaurine metabolism: 1, 0
- Alternate Carbon Metabolism: 1, 0
- D-Alanine metabolism: 1, 0
- superpathway of chorismate metabolism: 1, 0
- Thiamine metabolism: 1, 0
- Propanoate metabolism: 1, 0
- One carbon pool by folate: 1, 0
- L-leucine degradation I: 1, 0
- Synthesis and degradation of ketone bodies: 1, 0
- Lysine biosynthesis: 1, 0
- poly(ribitol phosphate) wall teichoic acid biosynthesis I (B. subtilis): 1, 0
- glycine betaine biosynthesis IV (from glycine): 1, 0
- Vitamin B6 metabolism: 1, 0
- glycerol degradation I: 1, 0
- Carbon fixation pathways in prokaryotes: 1, 0
- Methane metabolism: 1, 0
- enterobacterial common antigen biosynthesis: 1, 0
- superpathway of phospholipid biosynthesis I (bacteria): 1, 0
- Glycine and Serine Metabolism: 1, 0
- Threonine and Lysine Metabolism: 1, 0
- L-lysine degradation X: 1, 0
- L-methionine degradation II: 1, 0
- Starch and sucrose metabolism: 1, 0
- Citrate cycle (TCA cycle): 1, 0
- 5'-deoxyadenosine degradation I: 1, 0

Biomass reaction Bacterial Gram-positive biomass reaction: 36.5026 H2O + 41.3099 ATP + 0.00516549 NAD + 0.00516549 CoA + 0.302882 L-Glutamine + 0.302882 L-Glutamate + 0.31049 L-Alanine + 0.475007 Glycine + 0.0652348 GTP + 0.172125 L-Aspartate + 0.172125 L-Asparagine + 0.0401911 CTP + 0.0434226 UTP + 0.00516549 Tetrahydrofolate + 0.00516549 10-Formyltetrahydrofolate + 0.0142772 dATP + 0.02779 dGTP + 0.375631 L-Lysine + 0.00516549 NADP + 0.00189231 Bactoprenyl diphosphate + 0.00516549 TPP + 0.00729432 Mn2+ + 0.00729432 Zn2+ + 0.00729432 Ca2+ + 0.00516549 GSH + 0.0660921 L-Cysteine + 0.224428 L-Arginine + 0.313819 L-Isoleucine + 0.186865 L-Proline + 0.25153 L-Serine + 0.0632392 L-Tryptophan + 0.00729432 K+ + 0.00729432 Mg + 0.0142772 TTP + 0.02779 dCTP + 0.0950965 L-Histidine + 0.403209 L-Leucine + 0.131709 L-Methionine + 0.204458 L-Phenylalanine + 0.21682 L-Threonine + 0.128856 L-Tyrosine + 0.357087 L-Valine + 0.00729432 Sulfate + 0.00729432 Fe2+ + 0.00729432 fe3 + 0.00729432 Cu2+ + 0.00729432 Cl- + 0.00729432 Co2+ + 0.00516549 S-Adenosyl-L-methionine + 0.00516549 FAD + 0.00516549 ACP + 0.00516549 Putrescine + 0.00516549 Spermidine + 0.00516549 5-Methyltetrahydrofolate + 0.00516549 Pyridoxal phosphate + 0.00516549 Riboflavin + 0.00516549 Heme + 0.00516549 Calomide + 0.00516549 Siroheme + 0.00868944 Phosphatidylglycerol dioctadecanoyl + 0.00868944 Stearoylcardiolipin (B. subtilis) + 0.00868944 Diisoheptadecanoylphosphatidylglycerol + 0.00868944 Isoheptadecanoylcardiolipin (B. subtilis) + 0.00868944 Dianteisoheptadecanoylphosphatidylglycerol + 0.00868944 Anteisoheptadecanoylcardiolipin (B. subtilis) + 0.00868944 phosphatidylethanolamine dioctadecanoyl + 0.00868944 Dianteisoheptadecanoylphosphatidylethanolamine + 0.00868944 Diisoheptadecanoylphosphatidylethanolamine + 0.00189231 tcam + 0.00189231 Peptidoglycan polymer (n subunits) + 0.00189231 glycerol teichoic acid (n=45), linked, unsubstituted + 0.00189231 glycerol teichoic acid (n=45), linked, D-ala substituted + 0.00189231 glycerol teichoic acid (n=45), linked, glucose substituted + 0.00189231 Stearoyllipoteichoic acid (n=24), linked, unsubstituted + 0.00189231 Isoheptadecanoyllipoteichoic acid (n=24), linked, unsubstituted + 0.00189231 Anteisoheptadecanoyllipoteichoic acid (n=24), linked, unsubstituted + 0.00189231 Stearoyllipoteichoic acid (n=24), linked, glucose substituted + 0.00189231 Isoheptadecanoyllipoteichoic acid (n=24), linked, glucose substituted + 0.00189231 Anteisoheptadecanoyllipoteichoic acid (n=24), linked, glucose substituted + 0.00189231 Stearoyllipoteichoic acid (n=24), linked, N-acetyl-D-glucosamine + 0.00189231 Isoheptadecanoyllipoteichoic acid (n=24), linked, N-acetyl-D-glucosamine + 0.00189231 Anteisoheptadecanoyllipoteichoic acid (n=24), linked, N-acetyl-D-glucosamine + 0.00189231 Stearoyllipoteichoic acid (n=24), linked, D-alanine substituted + 0.00189231 Isoheptadecanoyllipoteichoic acid (n=24), linked, D-alanine substituted + 0.00189231 Anteisoheptadecanoyllipoteichoic acid (n=24), linked, D-alanine substituted => 0.285898 PPi + 41.2497 Phosphate + 41.257 H+ + 41.257 ADP + 0.00516549 apo-ACP + 0.00516549 Dimethylbenzimidazole + 0.00516549 Cobinamide + 0.00756924 Peptidoglycan polymer (n-1 subunits) + Biomass